# Integrated stress response (ISR) signaling pathway - Serratia sp. AS13
KEGG pathway sra04156
Organism: Serratia sp. AS13 (Prokaryotes > Bacteria > Enterobacteria > Serratia)
Projected from a reference pathway through KEGG orthologs, so not all of it need apply to this organism.
Class: Cellular Processes > Cell growth and death

Genes
  SerAS13_1066: Chaperone protein htpG [K04079]
  SerAS13_R0027: tRNA-Met [K14230]
  SerAS13_R0045: tRNA-Met [K14230]
  SerAS13_R0049: tRNA-Met [K14230]
  SerAS13_R0089: tRNA-Met [K14230]
  SerAS13_R0090: tRNA-Met [K14230]
  SerAS13_R0091: tRNA-Met [K14230]
  SerAS13_R0095: tRNA-Met [K14230]
  SerAS13_0632: Chaperone protein dnaK [K04043]
  SerAS13_0348: 60 kDa chaperonin [K04077; EC 5.6.1.7]
  SerAS13_3003: ChaC family protein [K07232; EC 4.3.2.7]
